Ether lipid metabolism in Homo sapiens
Subsystem of blankName (saracardoso/Metabolic_Models), a genome-scale metabolic model of Homo sapiens. It holds 8 reactions and 40 genes.

- 2-acyl-1-alkyl-sn-glycero-3-phosphate + H2O → 1-alkyl-2-acylglycerol + Pi in the cytosol. MAR07598 (EC 3.1.3.4), encoded by PLPP1 or LPIN2 or PLPPR2 or PLPPR4 or PLPPR3 or LPIN3 or LPIN1 or PLPP2 or PLPP5 or PLPP3 or PLPP4. Closed in the default model.
- 1-alkyl-2-acylglycerol + CDP-choline → 1-radyl-2-acyl-sn-glycero-3-phosphocholine + CMP + H+ in the cytosol. MAR07600 (EC 2.7.8.2), encoded by CHPT1 or CEPT1. Closed in the default model.
- 1-radyl-2-acyl-sn-glycero-3-phosphocholine + H2O → 1-organyl-2-lyso-sn-glycero-3-phosphocholine + H+ + fatty acid pool in the cytosol. MAR07615 (EC 3.1.1.4), encoded by PLA2G10 or PLA2G3 or PLA2G4C or PLA2G4A or PLA2G2D or PLA2G12A or PLA2G5 or PLA2G12B or PLA2G2F or PLA2G4D or PLB1 or PLA2G4F or JMJD7-PLA2G4B or PLA2G1B or PLAAT3 or PLA2G6 or PLA2G2C or PLA2G4E or PLA2G2A or PLA2G2E or PLA2G4B. Closed in the default model.
- 1-organyl-2-lyso-sn-glycero-3-phosphocholine + acyl-CoA pool → 1-radyl-2-acyl-sn-glycero-3-phosphocholine + CoA in the cytosol. MAR07614 (EC 2.3.1.23), encoded by LPCAT2 or LPCAT3 or LPCAT1 or LPCAT4. Closed in the default model.
- 1-alkyl-2-acetyl-sn-glycerol + CDP-choline ⇌ 2-acetyl-1-alkyl-sn-glycero-3-phosphocholine + CMP + H+ in the cytosol. MAR07610 (EC 2.7.8.2), encoded by CHPT1 or CEPT1.
- 2 H+ + 2 NADPH + acyl-CoA pool → CoA + 2 NADP+ + Hydroxy Alkyl Chain in the peroxisome. fatty acyl-CoA reduction, encoded by FAR2 or FAR1.
- 1-(1-alkenyl)-sn-glycero-3-phosphoethanolamine + acyl-CoA pool → CoA + O-1-alk-1-enyl-2-acyl-sn-glycero-3-phosphoethanolamine in the cytosol. MAR07602 (EC 2.3.1.23), encoded by LPCAT2 or LPCAT3 or LPCAT1 or LPCAT4. Closed in the default model.
- H2O + O-1-alk-1-enyl-2-acyl-sn-glycero-3-phosphoethanolamine → 1-(1-alkenyl)-sn-glycero-3-phosphoethanolamine + H+ + fatty acid pool in the cytosol. MAR07603 (EC 3.1.1.4), encoded by PLA2G10 or PLA2G3 or PLA2G4C or PLA2G4A or PLA2G2D or PLA2G12A or PLA2G5 or PLA2G12B or PLA2G2F or PLA2G4D or PLB1 or PLA2G4F or JMJD7-PLA2G4B or PLA2G1B or PLAAT3 or PLA2G6 or PLA2G2C or PLA2G4E or PLA2G2A or PLA2G2E or PLA2G4B. Closed in the default model.

Genes: PLPP1, LPIN2, PLPPR2, PLPPR4, PLPPR3, LPIN3, LPIN1, PLPP2, PLPP5, PLPP3, PLPP4, CHPT1, CEPT1, LPCAT2, LPCAT3, LPCAT1, LPCAT4, PLA2G10, PLA2G3, PLA2G4C, PLA2G4A, PLA2G2D, PLA2G12A, PLA2G5, PLA2G12B, PLA2G2F, PLA2G4D, PLB1, PLA2G4F, JMJD7-PLA2G4B, PLA2G1B, PLAAT3, PLA2G6, PLA2G2C, PLA2G4E, PLA2G2A, PLA2G2E, PLA2G4B, FAR2, FAR1